One subsystem of AGORA 1.03 Megasphaera elsdenii DSM 20460, a genome-scale metabolic model of Megasphaera elsdenii DSM 20460: 9 reactions and 17 genes.

1. Alanine Racemase, EC 5.1.1.1
   L-alanine <-> D-alanine  (cytosol)
   Genes: g.28311.CDS.1233

2. D-alanine--D-alanine ligase (EC 6.3.2.4)
   2 D-alanine + ATP -> ADP + D-Alanyl-D-alanine + H+ + phosphate  (cytosol)
   Genes: g.28311.CDS.1419

3. Argininosuccinate Lyase, EC 4.3.2.1
   N(omega)-(L-Arginino)succinate <-> L-argininium(1+) + Fumarate  (cytosol)
   Genes: g.28311.CDS.229

4. argininosuccinate synthase, reversible
   L-aspartate(1-) + ATP + L-citrulline <-> AMP + N(omega)-(L-Arginino)succinate + H+ + Diphosphate  (cytosol)
   Genes: g.28311.CDS.133

5. Asparagine Synthase (Glutamine-Hydrolysing), EC 6.3.5.4
   L-aspartate(1-) + ATP + L-glutamine + H2O -> AMP + L-asparagine + L-glutamate(1-) + H+ + Diphosphate  (cytosol)

6. L-Asparagine Amidohydrolase / Cyanoamino Acid Metabolism / Nitrogen Metabolism Ec:3.5.1.1 Ec:3.5.1.38
   L-asparagine + H2O -> L-aspartate(1-) + Ammonium  (cytosol)
   Genes: g.28311.CDS.1827

7. asparagine synthetase, EC 6.3.1.1, 6.3.5.4
   L-aspartate(1-) + ATP + Ammonium -> AMP + L-asparagine + H+ + Diphosphate  (cytosol)

8. L-aspartase, EC 4.3.1.1
   L-aspartate(1-) -> Fumarate + Ammonium  (cytosol)
   Genes: g.28311.CDS.251 or g.28311.CDS.329

9. Aspartate Transaminase, EC 2.6.1.1
   2-Oxoglutarate + L-aspartate(1-) <-> L-glutamate(1-) + Oxaloacetate  (cytosol)
   Genes: g.28311.CDS.196 or g.28311.CDS.1110 or g.28311.CDS.444 or g.28311.CDS.1598 or g.28311.CDS.1775 or g.28311.CDS.1431 or g.28311.CDS.735 or g.28311.CDS.436 or g.28311.CDS.40 or g.28311.CDS.2125

Subsystem: Alanine and aspartate metabolism